Terpenoid backbone biosynthesis in an organism or community that the file does not name
Subsystem of SRR9206035.asm1 (Gibbons-Lab/2021_microbiome_course_data), a genome-scale metabolic model of an organism or community that the file does not name. It holds 4 reactions and 3 genes.
The model file names no subsystems; reactions are grouped by the subsystem or pathway that their identifiers have in BiGG, VMH, KEGG or MetaCyc, so a group may be only a fragment of its pathway.

1. Geranylgeranyltranstransferase (GGTT), EC 2.5.1.81
   Geranylgeranyl diphosphate + Isopentenyl diphosphate => All trans Pentaprenyl diphosphate + Diphosphate  (cytosol)
   Genes: k141_26_117 or k141_32_298

2. Trans pentaprenyltranstransferase (PPTT), EC 2.5.1.-
   Isopentenyl diphosphate + All trans Pentaprenyl diphosphate => All trans Hexaprenyl diphosphate + Diphosphate  (cytosol)
   Genes: k141_32_298

3. MECDPDH4E
   2-C-methyl-D-erythritol 2,4-cyclodiphosphate + Reduced ferredoxin + H+ <=> Oxidized ferredoxin + 1-hydroxy-2-methyl-2-(E)-butenyl 4-diphosphate + H2O  (cytosol)
   Genes: k141_26_126

4. 2C-methyl-D-erythritol 2,4 cyclodiphosphate dehydratase (MECDPDH_syn)
   2-C-methyl-D-erythritol 2,4-cyclodiphosphate + NADPH => 1-hydroxy-2-methyl-2-(E)-butenyl 4-diphosphate + H2O + NADP+  (cytosol)
   Genes: k141_26_126